One carbon pool by folate in Klebsiella pneumoniae (strain 342)
Subsystem of Path2Models BMID000000141308, a genome-scale metabolic model of Klebsiella pneumoniae (strain 342). It holds 27 reactions and 28 genes.
The model assigns no subsystems; reactions are grouped by the KEGG pathway of their KEGG reaction, so a group may be only a fragment of its pathway. Arrows are two-way because the pipeline did not curate directions.

1. 5,10-Methylenetetrahydrofolate:dUMP C-methyltransferase (MNXR5095_i), EC 2.1.1.45
   (6R)-5,10-methylenetetrahydrofolate + dUMP ⇌ dTMP + dihydrofolate(2-)  (intracellular)
   Genes: KPK_0879 or MetaCyc_GI0B_880_MONOMER

2. 5,6,7,8-tetrahydrofolate:NAD+ oxidoreductase (MNXR14705_i), EC 1.5.1.3
   H(+) + NADH(2-) + dihydrofolate(2-) ⇌ (6S)-5,6,7,8-tetrahydrofolate + NAD(+)  (intracellular)
   Genes: KPK_2936 or KPK_4697

3. dihydrofolate:NAD+ oxidoreductase (MNXR14999_i), EC 1.5.1.3
   H(+) + NADH(2-) + folate ⇌ dihydrofolate(2-) + NAD(+)  (intracellular)
   Genes: KPK_4697

4. 5,6,7,8-tetrahydrofolate:NADP+ oxidoreductase (MNXR1561_i), EC 1.5.1.3
   H(+) + dihydrofolate(2-) + NADPH ⇌ NADP(+) + (6S)-5,6,7,8-tetrahydrofolate  (intracellular)
   Genes: KPK_2936 or KPK_4697 or MetaCyc_GI0B_4698_MONOMER

5. dihydrofolate:NADP+ oxidoreductase (MNXR2269_i), EC 1.5.1.3
   H(+) + NADPH + folate ⇌ dihydrofolate(2-) + NADP(+)  (intracellular)
   Genes: KPK_4697

6. 5-methyltetrahydrofolate:NADP+ oxidoreductase (MNXR3645_i), EC 1.5.1.20, 1.7.99.5
   H(+) + (6R)-5,10-methylenetetrahydrofolate + NADPH ⇌ 5-methyltetrahydrofolate(2-) + NADP(+)  (intracellular)
   Genes: KPK_5441

7. 5-Methyltetrahydrofolate:L-homocysteine S-methyltransferase (MNXR3495_i), EC 2.1.1.13, 2.1.1.14
   L-methionine zwitterion + (6S)-5,6,7,8-tetrahydrofolate ⇌ homocysteine zwitterion + 5-methyltetrahydrofolate(2-)  (intracellular)
   Genes: KPK_5275 or KPK_2168 or KPK_2769 or KPK_4378 or KPK_5354 or MetaCyc_GI0B_5276_MONOMER

8. 5-methyltetrahydrofolate:NAD+ oxidoreductase (MNXR3644_i), EC 1.5.1.20
   H(+) + NADH(2-) + (6R)-5,10-methylenetetrahydrofolate ⇌ 5-methyltetrahydrofolate(2-) + NAD(+)  (intracellular)
   Genes: KPK_5441 or MetaCyc_GI0B_5442_MONOMER

9. 5-methyltetrahydrofolate:ferredoxin oxidoreductase (MNXR8683_i), EC 1.5.7.1
   2 H(+) + 2 reduced ferredoxin + (6R)-5,10-methylenetetrahydrofolate ⇌ 2 oxidized ferredoxin + 5-methyltetrahydrofolate(2-)  (intracellular)
   Genes: KPK_5441

10. Trimethylsulfonium:tetrahydrofolate N-methyltransferase (MNXR15078_i), EC 2.1.1.19
   H(+) + 5-methyltetrahydrofolate(2-) + dimethyl sulfide ⇌ trimethylsulfonium + (6S)-5,6,7,8-tetrahydrofolate  (intracellular)

11. 10-Formyltetrahydrofolate:5'-phosphoribosylglycinamide formyltransferase (MNXR2551_i), EC 2.1.2.2
   H(+) + N(2)-formyl-N(1)-(5-phospho-D-ribosyl)glycinamide(2-) + (6S)-5,6,7,8-tetrahydrofolate ⇌ 10-formyltetrahydrofolate(2-) + N(1)-(5-phospho-D-ribosyl)glycinamide(1-)  (intracellular)
   Genes: KPK_1309 or KPK_1925 or KPK_5286 or MetaCyc_GI0B_1310_MONOMER

12. 10-Formyltetrahydrofolate:5'-phosphoribosyl-5-amino-4-imidazolecarboxamide formyltransferase (MNXR588_i), EC 2.1.2.3
   10-formyltetrahydrofolate(2-) + 5-amino-1-(5-phospho-D-ribosyl)imidazole-4-carboxamide(2-) ⇌ 5-formamido-1-(5-phospho-D-ribosyl)imidazole-4-carboxamide(2-) + (6S)-5,6,7,8-tetrahydrofolate  (intracellular)
   Genes: KPK_5286 or KPK_1309 or KPK_1925 or MetaCyc_GI0B_5287_MONOMER

13. 5,10-Methylenetetrahydrofolate:glycine hydroxymethyltransferase (MNXR2619_i), EC 2.1.2.1
   (6R)-5,10-methylenetetrahydrofolate + H2O + glycine ⇌ L-serine + (6S)-5,6,7,8-tetrahydrofolate  (intracellular)
   Genes: KPK_1246 or KPK_0759 or MetaCyc_GI0B_1247_MONOMER

14. S-aminomethyldihydrolipoylprotein:(6S)-tetrahydrofolate aminomethyltransferase (ammonia-forming) (MNXR55550_i), EC 2.1.2.10
   NH4(+) + dihydrolipoylprotein + (6R)-5,10-methylenetetrahydrofolate ⇌ (6S)-5,6,7,8-tetrahydrofolate + S(8)-aminomethyldihydrolipoylprotein  (intracellular)
   Genes: KPK_0759 or KPK_1246

15. 10-Formyltetrahydrofolate amidohydrolase (MNXR2317_i), EC 3.5.1.10
   H2O + 10-formyltetrahydrofolate(2-) ⇌ H(+) + formate + (6S)-5,6,7,8-tetrahydrofolate  (intracellular)
   Genes: KPK_2102 or MetaCyc_GI0B_2103_MONOMER

16. Formate:tetrahydrofolate ligase (ADP-forming) (MNXR2319_i), EC 3.5.4.9, 6.3.4.3
   ATP + formate + (6S)-5,6,7,8-tetrahydrofolate ⇌ 10-formyltetrahydrofolate(2-) + ADP + phosphate  (intracellular)
   Genes: KPK_1309 or KPK_1925 or KPK_5286 or MetaCyc_GI0B_4196_MONOMER

17. 5,10-Methenyltetrahydrofolate 5-hydrolase (decyclizing) (MNXR3641_i), EC 3.5.4.9, 6.3.4.3
   H2O + (6R)-5,10-methenyltetrahydrofolate ⇌ H(+) + 10-formyltetrahydrofolate(2-)  (intracellular)
   Genes: KPK_4195 or MetaCyc_GI0B_4196_MONOMER

18. 10-Formyltetrahydrofolate:L-methionyl-tRNA N-formyltransferase (MNXR55425_i), EC 2.1.2.9
   (6S)-5,6,7,8-tetrahydrofolate + N-formylmethionyl-tRNA(fMet) ⇌ 10-formyltetrahydrofolate(2-) + Met-tRNA(Met)  (intracellular)
   Genes: KPK_0428

19. R04326 (MNXR15637_i), EC 2.1.2.2
   H2O + N(1)-(5-phospho-D-ribosyl)glycinamide(1-) + (6R)-5,10-methenyltetrahydrofolate ⇌ 2 H(+) + N(2)-formyl-N(1)-(5-phospho-D-ribosyl)glycinamide(2-) + (6S)-5,6,7,8-tetrahydrofolate  (intracellular)
   Genes: KPK_1309 or KPK_1925

20. 5,6,7,8-tetrahydrofolate:NAD+ oxidoreductase (MNXR14706_i), EC 1.5.1.3
   2 H(+) + 2 NADH(2-) + folate ⇌ (6S)-5,6,7,8-tetrahydrofolate + 2 NAD(+)  (intracellular)
   Genes: KPK_4697

21. 5,10-methylenetetrahydrofolate:NAD+ oxidoreductase (MNXR3643_i), EC 1.5.1.15, 1.5.1.5
   (6R)-5,10-methylenetetrahydrofolate + NAD(+) ⇌ NADH(2-) + (6R)-5,10-methenyltetrahydrofolate  (intracellular)
   Genes: KPK_4195 or MetaCyc_GI0B_4196_MONOMER

22. 5,10-methylenetetrahydrofolate:NADP+ oxidoreductase (MNXR3642_i), EC 1.5.1.5
   (6R)-5,10-methylenetetrahydrofolate + NADP(+) ⇌ (6R)-5,10-methenyltetrahydrofolate + NADPH  (intracellular)
   Genes: KPK_4195 or MetaCyc_GI0B_4196_MONOMER

23. 5-Formyltetrahydrofolate cyclo-ligase (ADP-forming) (MNXR55443_i), EC 6.3.3.2
   H(+) + ATP + 5-Formyltetrahydrofolate ⇌ H(+) + (6R)-5,10-methenyltetrahydrofolate + ADP + phosphate  (intracellular)
   Genes: KPK_0753

24. S-Aminomethyldihydrolipoylprotein:(6S)-tetrahydrofolate aminomethyltransferase (ammonia-forming) (MNXR55428_i), EC 2.1.2.10
   H2O + (6R)-5,10-methenyltetrahydrofolate ⇌ H(+) + 5-Formyltetrahydrofolate  (intracellular)
   Genes: KPK_0759

25. 5,6,7,8-tetrahydrofolate:NADP+ oxidoreductase (MNXR14707_i), EC 1.5.1.3
   2 H(+) + 2 NADPH + folate ⇌ 2 NADP(+) + (6S)-5,6,7,8-tetrahydrofolate  (intracellular)
   Genes: KPK_4697

26. 5-Formiminotetrahydrofolate:L-glutamate N-formiminotransferase (MNXR32839_i), EC 2.1.2.5, 4.3.1.4
   L-glutamate + 5-formimidoyltetrahydrofolate(2-) ⇌ N-formimidoyl-L-glutamate(1-) + (6S)-5,6,7,8-tetrahydrofolate  (intracellular)
   Genes: KPK_3780

27. 5,10-Methylenetetrahydrofolate:D-alanine 2-hydroxymethyltransferase (MNXR14750_i), EC 2.1.2.7
   D-alanine zwitterion + (6R)-5,10-methylenetetrahydrofolate + H2O ⇌ 2-methylserine zwitterion + (6S)-5,6,7,8-tetrahydrofolate  (intracellular)
   Genes: KPK_0759 or KPK_1246